One subsystem of 2702.167 (emmamglass/Gardnerella_Pangenome), a genome-scale metabolic model of Gardnerella vaginalis: 41 reactions.
The model file names no subsystems; reactions are grouped by the subsystem or pathway that their identifiers have in BiGG, VMH, KEGG or MetaCyc, so a group may be only a fragment of its pathway.

1. Manganese oxide reductase
   2 H+ [extracellular] + methymenaquinol 7 [extracellular] + Manganese(IV) oxide [extracellular] ⇌ Mn2+ [cytosol] + methylmenaquinone 7 [cytosol] + 2 H2O [cytosol]

2. manganese transport in via proton symport, EC 2.A.55.-.-
   Mn2+ [extracellular] + H+ [extracellular] ⇌ Mn2+ [cytosol] + H+ [cytosol]

3. Tetrathionate Reductase
   Tetrathionate [extracellular] + methymenaquinol 7 [extracellular] ⇌ 2 H2S2O3 [cytosol] + methylmenaquinone 7 [cytosol]

4. Co(III) Reductase: S. oneidensis
   methymenaquinol 7 [extracellular] + 2 Co3+ [extracellular] ⇌ 2 H+ [cytosol] + 2 Co2+ [cytosol] + methylmenaquinone 7 [cytosol]

5. cobalt (Co+2) transport out via proton antiport (periplasm)
   H+ [extracellular] + Co2+ [extracellular] ⇌ H+ [cytosol] + Co2+ [cytosol]

6. Transport of 4-methyl-2-oxopentanoate, mitochondrial
   4MOP [extracellular] ⇌ 4MOP [cytosol]

7. 3Mop Reversible Trasport
   3MOP [extracellular] ⇌ 3MOP [cytosol]

8. Intracellular_FADH2_transport
   FADH2 [extracellular] ⇌ FADH2 [cytosol]

9. electrogenic potassium:proton antiport
   K+ [extracellular] + 2 H+ [extracellular] ⇌ K+ [cytosol] + 2 H+ [cytosol]

10. Cotransport of L-histidine and H+
   2 L-Histidine [extracellular] + 2 H+ [extracellular] ⇌ 2 H+ [cytosol] + 2 L-Histidine [cytosol]

11. rxn11327
   Histidine [extracellular] + H+ [extracellular] ⇌ H+ [cytosol] + L-Histidine [cytosol]

12. calcium transport in/out via proton antiporter, EC 2.A.19.-.-
   Ca2+ [extracellular] + H+ [extracellular] ⇌ Ca2+ [cytosol] + H+ [cytosol]

13. NADH dehydrogenase (ubiquinone-8 & 3.5 protons)
   10 Ubiquinone-8 [extracellular] + 10 NADH [cytosol] + 45 H+ [extracellular] ⇌ 10 Ubiquinol-8 [cytosol] + 10 NAD [cytosol] + 35 H+ [cytosol]

14. ADP:ATP exchange
   Phosphate [extracellular] ⇌ ATP [cytosol] + ADP [cytosol] + Phosphate [cytosol]

15. Transport of dethiobiotin, mitochondrial
   Dethiobiotin [extracellular] ⇌ Dethiobiotin [cytosol]

16. sodium proton antiporter (H:NA is 1.5) (periplasm)
   2 Na+ [extracellular] + 3 H+ [extracellular] ⇌ 2 Na+ [cytosol] + 3 H+ [cytosol]

17. phosphatidylserine mitochondrial  transport, yeast-specific
   ps_BS [extracellular] ⇌ ps_BS [cytosol]

18. -
   Ubiquinone-8 [extracellular] ⇌ Ubiquinone-8 [cytosol]

19. Light_rxn_2
   3 ADP [cytosol] + 3 Phosphate [extracellular] + 14 H+ [extracellular] ⇌ 3 H2O [cytosol] + 3 ATP [cytosol] + 11 H+ [cytosol]

20. Squalene-2,3-epoxide endoplamic reticular transport
   Squalene 2,3-oxide [extracellular] ⇌ Squalene 2,3-oxide [cytosol]

21. magnesium (Mg+2) transport in/out via proton antiport (periplasm)
   2 H+ [extracellular] + Mg [extracellular] ⇌ 2 H+ [cytosol] + Mg [cytosol]

22. Thiamine Diphosphate Transport (Plastidial Membrane)
   TPP [extracellular] ⇌ TPP [cytosol]

23. Trans-Rxnbwi-115362.Ce.Maizeexp.Asn_Asn
   L-Asparagine [extracellular] ⇌ L-Asparagine [cytosol]

24. L-threonine  via sodium symport (periplasm)
   L-Threonine [extracellular] + Na+ [extracellular] ⇌ L-Threonine [cytosol] + Na+ [cytosol]

25. L-Lysine Transport Out Via Proton Antiport Reversible
   L-Lysine [extracellular] + H+ [extracellular] ⇌ L-Lysine [cytosol] + H+ [cytosol]

26. D-glucose transport via PEP:Pyr PTS (periplasm)
   D-Glucose [extracellular] + Phosphoenolpyruvate [cytosol] → Pyruvate [cytosol] + D-glucose-6-phosphate [cytosol]

27. Chloride/Proton Antiport
   2 Cl- [extracellular] + H+ [extracellular] ⇌ H+ [cytosol] + 2 Cl- [cytosol]

28. L-Isoleucine Transport In Via Sodium Symport
   L-Isoleucine [extracellular] + Na+ [extracellular] ⇌ L-Isoleucine [cytosol] + Na+ [cytosol]

29. Cotransport of L-phenylalanine and H+
   2 L-Phenylalanine [extracellular] + 2 H+ [extracellular] ⇌ 2 L-Phenylalanine [cytosol] + 2 H+ [cytosol]

30. Cotransport of L-alanine and H+
   2 L-Alanine [extracellular] + 2 H+ [extracellular] ⇌ 2 L-Alanine [cytosol] + 2 H+ [cytosol]

31. Cotransport of L-cysteine and H+
   2 H+ [extracellular] + 2 L-Cysteine [extracellular] ⇌ 2 H+ [cytosol] + 2 L-Cysteine [cytosol]

32. L-tyrosine transport via diffusion (extracellular to periplasm)
   L-Tyrosine [extracellular] ⇌ L-Tyrosine [cytosol]

33. Cotransport of L-methionine and H+
   2 L-Methionine [extracellular] + 2 H+ [extracellular] ⇌ 2 L-Methionine [cytosol] + 2 H+ [cytosol]

34. L-proline transport via diffusion (extracellular to periplasm)
   L-Proline [extracellular] ⇌ L-Proline [cytosol]

35. Cotransport of L-leucine and H+
   2 H+ [extracellular] + 2 L-Leucine [extracellular] ⇌ 2 H+ [cytosol] + 2 L-Leucine [cytosol]

36. aspartate-glutamate peroxisomal shuttle
   L-Glutamate [extracellular] + L-Aspartate [extracellular] ⇌ L-Glutamate [cytosol] + L-Aspartate [cytosol]

37. tryptophan uptake
   L-Tryptophan [extracellular] ⇌ L-Tryptophan [cytosol]

38. sodium independent glutamine/arginine exchange
   L-Arginine [extracellular] + L-Glutamine [extracellular] ⇌ L-Arginine [cytosol] + L-Glutamine [cytosol]

39. L-Valine Transport In Via Sodium Symport
   L-Valine [extracellular] + Na+ [extracellular] ⇌ L-Valine [cytosol] + Na+ [cytosol]

40. Cotransport of L-glycine and H+
   2 Glycine [extracellular] + 2 H+ [extracellular] ⇌ 2 Glycine [cytosol] + 2 H+ [cytosol]

41. Cotransport of L-serine and H+
   2 L-Serine [extracellular] + 2 H+ [extracellular] ⇌ 2 L-Serine [cytosol] + 2 H+ [cytosol]

Subsystem: Transport